FNED7-bin-5_model_KBase_model (celawson87/reverseEcology): Histidine metabolism
Organism: an organism or community that the file does not name
11 reactions and 14 genes.
The model file names no subsystems; reactions are grouped by the subsystem or pathway that their identifiers have in BiGG, VMH, KEGG or MetaCyc, so a group may be only a fragment of its pathway.

reaction | equation | compartment | EC | gene rule | PMID
1 5 phospho D ribosyl ATP diphosphate phospho alpha D ribosyl transferase | ATP + PRPP -> PPi + H+ + Phosphoribosyl-ATP | cytosol_0 | 2.4.2.17 | FNED7-bin-5.genome.CDS.2231 | -
Phosphoribosyl-ATP pyrophosphohydrolase | H2O + Phosphoribosyl-ATP -> PPi + 2 H+ + Phosphoribosyl-AMP | cytosol_0 | 3.6.1.31 | (FNED7-bin-5.genome.CDS.2271) and (FNED7-bin-5.genome.CDS.2232) | -
1-(5-phospho-D-ribosyl)-AMP 1,6-hydrolase | H2O + Phosphoribosyl-AMP <-> phosphoribosylformiminoaicar-phosphate | cytosol_0 | 3.5.4.19 | (FNED7-bin-5.genome.CDS.2232) and (FNED7-bin-5.genome.CDS.2271) | -
N 5 Phospho D ribosylformimino 5 amino 1 5 phospho D ribosyl 4 imidazolecarboxamide ketol isomerase | H+ + phosphoribosylformiminoaicar-phosphate <-> phosphoribulosylformimino-AICAR-phosphate | cytosol_0 | 5.3.1.16 | FNED7-bin-5.genome.CDS.2273 | -
Imidazole-glycerol-3-phosphate synthase | L-Glutamine + phosphoribulosylformimino-AICAR-phosphate -> L-Glutamate + 2 H+ + D-erythro-imidazol-glycerol-phosphate + AICAR | cytosol_0 | 2.4.2.-, 4.1.3.-, 4.3.2.10 | (FNED7-bin-5.genome.CDS.2274) and (FNED7-bin-5.genome.CDS.2272) | -
N-Formimino-L-glutamate formiminohydrolase | L-Glutamate + Formamide -> H2O + N-Formimino-L-glutamate | cytosol_0 | 3.5.3.8 | FNED7-bin-5.genome.CDS.1636 | -
5-Formiminotetrahydrofolate:L-glutamate N-formiminotransferase | L-Glutamate + 5-Formiminotetrahydrofolate <-> Tetrahydrofolate + N-Formimino-L-glutamate | cytosol_0 | 2.1.2.5 | FNED7-bin-5.genome.CDS.2235 | -
D-erythro-1-(Imidazol-4-yl)glycerol 3-phosphate hydro-lyase | D-erythro-imidazol-glycerol-phosphate -> H2O + imidazole acetol-phosphate | cytosol_0 | 4.2.1.19 | FNED7-bin-5.genome.CDS.2275 | -
L-Histidinol-phosphate phosphohydrolase | H2O + L-histidinol-phosphate -> Phosphate + L-Histidinol | cytosol_0 | 3.1.3.15 | FNED7-bin-5.genome.CDS.1531 | -
Imidazole acetaldehyde:NAD+ oxidoreductase | H2O + NAD + Imidazole acetaldehyde -> NADH + 2 H+ + 4-Imidazoleacetate | cytosol_0 | 1.2.1.3 | FNED7-bin-5.genome.CDS.1810 or FNED7-bin-5.genome.CDS.1215 or FNED7-bin-5.genome.CDS.2260 | -
L histidine carboxy lyase histamine forming | H+ + L-Histidine <-> CO2 + Histamine | cytosol_0 | 4.1.1.22, 4.1.1.28 | FNED7-bin-5.genome.CDS.1296 | -

Genes: FNED7-bin-5.genome.CDS.2231, FNED7-bin-5.genome.CDS.1531, FNED7-bin-5.genome.CDS.2232, FNED7-bin-5.genome.CDS.2271, FNED7-bin-5.genome.CDS.2273, FNED7-bin-5.genome.CDS.2274, FNED7-bin-5.genome.CDS.2272, FNED7-bin-5.genome.CDS.1810, FNED7-bin-5.genome.CDS.1215, FNED7-bin-5.genome.CDS.2260, FNED7-bin-5.genome.CDS.1636, FNED7-bin-5.genome.CDS.1296, FNED7-bin-5.genome.CDS.2275, FNED7-bin-5.genome.CDS.2235